Fatty acid oxidation in Salmonella enterica subsp enterica serovar Enteritidis str 648902 6 8
Subsystem of AGORA2 Salmonella enterica subsp enterica serovar Enteritidis str 648902 6 8, a genome-scale metabolic model of Salmonella enterica subsp enterica serovar Enteritidis str 648902 6 8, version 2.01. It holds 21 reactions and 21 genes.

1. acetyl-CoA C-acyltransferase (butanoyl-CoA) (r), EC 2.3.1.16
   Acetyl-CoA + Butanoyl-CoA <-> 3-Oxohexanoyl-CoA + CoA  (cytosol)
   Genes: (WP_000438783.1 or SEEE0268_RS27335 or SEEE0268_RS26105 or WP_001248128.1) or (WP_000665980.1 or SEEE0268_RS37060 or SEEE0268_RS26105 or SEEE0268_RS27335)

2. acetyl-CoA C-acyltransferase (hexanoyl-CoA) (r), EC 2.3.1.16
   Acetyl-CoA + Hexanoyl-CoA (n-C6:0CoA) <-> 3-Oxooctanoyl-CoA + CoA  (cytosol)
   Genes: SEEE0268_RS26105 or SEEE0268_RS27335 or WP_000438783.1 or WP_001248128.1

3. acetyl-CoA C-acyltransferase (octanoyl-CoA) (r), EC 2.3.1.16
   Acetyl-CoA + Octanoyl-CoA (n-C8:0CoA) <-> 3-Oxodecanoyl-CoA + CoA  (cytosol)
   Genes: WP_001248128.1 or WP_000438783.1 or SEEE0268_RS27335 or SEEE0268_RS26105

4. acetyl-CoA C-acyltransferase (decanoyl-CoA) (r), EC 2.3.1.16
   Acetyl-CoA + Decanoyl-CoA (n-C10:0CoA) <-> 3-Oxododecanoyl-CoA + CoA  (cytosol)
   Genes: WP_001248128.1 or SEEE0268_RS26105 or SEEE0268_RS27335 or WP_000438783.1

5. acetyl-CoA C-acyltransferase (dodecanoyl-CoA) (r), EC 2.3.1.16
   Acetyl-CoA + Dodecanoyl-CoA (n-C12:0CoA) <-> 3-Oxotetradecanoyl-CoA + CoA  (cytosol)
   Genes: WP_001248128.1 or WP_000438783.1 or SEEE0268_RS27335 or SEEE0268_RS26105

6. acetyl-CoA C-acyltransferase (tetradecanoyl-CoA) (r), EC 2.3.1.16
   Acetyl-CoA + Tetradecanoyl-CoA (n-C14:0CoA) <-> 3-oxopalmitoyl-CoA(4-) + CoA  (cytosol)
   Genes: WP_001248128.1 or SEEE0268_RS26105 or WP_000438783.1 or SEEE0268_RS27335

7. O-Acylcarnitine acylhydrolase
   H2O + O-Acylcarnitine <-> R total + L-Carnitine + H+  (cytosol)
   Genes: SEEE0268_RS41205 or WP_000815468.1

8. crotonobetainyl-CoA: carnitine CoA transferase, EC 2.8.3.21
   L-Carnitine + crotonobetainyl-CoA <-> L-Carnitinyl-CoA + crotonobetaine  (cytosol)
   Genes: SEEE0268_RS34510

9. Butyrobetainyl-CoA conversion to crotonobetainyl-CoA
   gamma-butyrobetainyl-CoA + NAD+ <-> crotonobetainyl-CoA + H+ + NADH  (cytosol)

10. Acylcoa Hydrolase, Cis, Cis-11, 14-Eicosadienoyl Coenzyme A
   cis,cis-11,14-eicosadienoyl-CoA + H2O -> CoA + Cis,Cis-11,14-Eicosadienoic Acid + H+  (cytosol)
   Genes: SEEE0268_RS26755 or WP_000425484.1

11. (13Z,16Z)-Docosadi-13,16-enoyl-CoA hydrolase
   (13Z,16Z)-Docosadi-13,16-enoyl-CoA + H2O <-> CoA + 13,16-Docosadienoic acid + 2 H+  (cytosol)
   Genes: WP_000425484.1 or SEEE0268_RS26755

12. fatty-acyl-ACP hydrolase, EC 3.1.2.21
   H2O + Octanoyl-ACP (n-C8:0ACP) -> acyl carrier protein + H+ + octanoate (n-C8:0)  (cytosol)
   Genes: WP_000425484.1 or SEEE0268_RS26755

13. Acetyl Coenzyme A Acp Transacylase, EC 2.3.1.38
   acyl carrier protein + Acetyl-CoA <-> Acetyl-ACP + CoA  (cytosol)
   Genes: SEEE0268_RS30565 and SEEE0268_RS30545

14. fatty-acyl-ACP hydrolase
   Decanoyl-ACP (n-C10:0ACP) + H2O <-> acyl carrier protein + caprate + H+  (cytosol)
   Genes: SEEE0268_RS26755 or WP_000425484.1

15. Malonyl Coenzyme A-Acp Transacylase, EC 2.3.1.85
   acyl carrier protein + Malonyl-CoA <-> CoA + Malonyl-[acyl-carrier protein]  (cytosol)
   Genes: SEEE0268_RS30550 or WP_000191342.1

16. (3S)-3-Hydroxyacyl-CoA:NAD+ oxidoreductase
   (S)-3-Hydroxyacyl-CoA + NAD+ <-> 3-Oxoacyl-CoA + H+ + NADH  (cytosol)
   Genes: SEEE0268_RS26110 or SEEE0268_RS27340

17. Palmitoyl Coenzyme A Hydrolase, EC 3.1.2.2
   clupanodonyl CoA + H2O -> clupanodonic acid + CoA + H+  (cytosol)
   Genes: WP_000425484.1 or SEEE0268_RS26755

18. Palmitoyl Coenzyme A Hydrolase, EC 3.1.2.2
   11Z,14Z,17Z-Eicosatrienoyl Coenzyme A + H2O -> 11,14,17-Eicosatrienoic acid + CoA + H+  (cytosol)
   Genes: SEEE0268_RS26755 or WP_000425484.1

19. Palmitoyl Coenzyme A Hydrolase, EC 3.1.2.2
   adrenyl coenzyme A + H2O -> adrenic acid + CoA + H+  (cytosol)
   Genes: SEEE0268_RS26755 or WP_000425484.1

20. Palmitoyl-CoA:retinol O-acyltransferase
   O2 + Palmitoyl-CoA (n-C16:0CoA) + All-trans-Retinol -> Retinyl Palmitate + CoA + H2O  (cytosol)
   Genes: WP_000086692.1 or WP_000582935.1 or SEEE0268_RS27595

21. (5-Glutamyl)-Peptide:Amino-Acid 5-Glutamyltransferase Arachidonic Acid Metabolism, EC 3.4.19.14
   H2O + leukotriene C4(2-) <-> L-glutamate + Leukotriene D4  (cytosol)
   Genes: WP_001113059.1